Fatty acid degradation in Acinetobacter baumannii (strain ACICU)
Subsystem of Path2Models BMID000000140255, a genome-scale metabolic model of Acinetobacter baumannii (strain ACICU). It holds 38 reactions and 68 genes.
The model assigns no subsystems; reactions are grouped by the KEGG pathway of their KEGG reaction, so a group may be only a fragment of its pathway. Arrows are two-way because the pipeline did not curate directions.

1. Palmitoyl-CoA:oxygen 2-oxidoreductase (MNXR54966_i), EC 1.3.3.6, 1.3.8.7, 1.3.8.8, 1.3.8.9, 1.3.99.-, 1.3.99.13, 1.3.99.3
   H(+) + palmitoyl-CoA + FAD <=> H(+) + FADH2 + (E)-hexadec-2-enoyl-CoA  (intracellular)
   Genes: ACICU_02533 or ACICU_01667 or ACICU_01944 or ACICU_01945 or ACICU_03213

2. (S)-3-Hydroxyhexadecanoyl-CoA hydro-lyase (MNXR1871_i), EC 4.2.1.17, 4.2.1.74
   H2O + (E)-hexadec-2-enoyl-CoA <=> (S)-3-hydroxypalmitoyl-CoA  (intracellular)
   Genes: ACICU_00133 or ACICU_00322 or ACICU_01341 or ACICU_03101

3. (S)-3-Hydroxyhexadecanoyl-CoA:NAD+ oxidoreductase (MNXR2906_i), EC 1.1.1.211, 1.1.1.35
   H(+) + NADH(2-) + 3-oxopalmitoyl-CoA(4-) <=> NAD(+) + (S)-3-hydroxypalmitoyl-CoA  (intracellular)
   Genes: ACICU_00322 or ACICU_03101

4. (S)-3-Hydroxybutanoyl-CoA:NAD+ oxidoreductase (MNXR2899_i), EC 1.1.1.157, 1.1.1.211, 1.1.1.35
   H(+) + NADH(2-) + acetoacetyl-CoA(4-) <=> (S)-3-hydroxybutanoyl-CoA(4-) + NAD(+)  (intracellular)
   Genes: ACICU_00322 or ACICU_03101 or ACICU_01343 or ACICU_01392

5. (S)-3-Hydroxybutanoyl-CoA hydro-lyase (MNXR1863_i), EC 4.2.1.-, 4.2.1.116, 4.2.1.17, 4.2.1.55
   H2O + crotonoyl-CoA(4-) <=> (S)-3-hydroxybutanoyl-CoA(4-)  (intracellular)
   Genes: ACICU_00133 or ACICU_00322 or ACICU_01341 or ACICU_03101 or MetaCyc_GI27_139_MONOMER or MetaCyc_GI27_599_MONOMER or MetaCyc_GI27_936_MONOMER or MetaCyc_GI27_1372_MONOMER or MetaCyc_GI27_1378_MONOMER or MetaCyc_GI27_1379_MONOMER or MetaCyc_GI27_1423_MONOMER or MetaCyc_GI27_1431_MONOMER or MetaCyc_GI27_1446_MONOMER or MetaCyc_GI27_1653_MONOMER or MetaCyc_GI27_2870_MONOMER or MetaCyc_GI27_3265_MONOMER

6. (S)-3-Hydroxybutanoyl-CoA 3-epimerase (MNXR6494_i), EC 5.1.2.3
   (R)-3-hydroxybutanoyl-CoA(4-) <=> (S)-3-hydroxybutanoyl-CoA(4-)  (intracellular)
   Genes: ACICU_00322 or ACICU_03101

7. (S)-hydroxyhexanoyl-CoA:NAD+ oxidoreductase (MNXR2901_i), EC 1.1.1.211, 1.1.1.35
   H(+) + NADH(2-) + 3-oxohexanoyl-CoA <=> (S)-3-hydroxyhexanoyl-CoA + NAD(+)  (intracellular)
   Genes: ACICU_00322 or ACICU_03101

8. (S)-Hydroxyhexanoyl-CoA hydro-lyase (MNXR1866_i), EC 4.2.1.-, 4.2.1.17, 4.2.1.74
   H2O + trans-hex-2-enoyl-CoA <=> (S)-3-hydroxyhexanoyl-CoA  (intracellular)
   Genes: ACICU_00133 or ACICU_00322 or ACICU_01341 or ACICU_03101

9. (S)-hydroxyoctanoyl-CoA:NAD+ oxidoreductase (MNXR2902_i), EC 1.1.1.211, 1.1.1.35
   H(+) + NADH(2-) + 3-oxooctanoyl-CoA <=> (S)-3-hydroxyoctanoyl-CoA + NAD(+)  (intracellular)
   Genes: ACICU_00322 or ACICU_03101

10. (S)-Hydroxyoctanoyl-CoA hydro-lyase (MNXR1867_i), EC 4.2.1.17, 4.2.1.74
   H2O + trans-oct-2-enoyl-CoA <=> (S)-3-hydroxyoctanoyl-CoA  (intracellular)
   Genes: ACICU_00133 or ACICU_00322 or ACICU_01341 or ACICU_03101

11. (S)-hydroxydecanoyl-CoA:NAD+ oxidoreductase (MNXR2903_i), EC 1.1.1.211, 1.1.1.35
   H(+) + NADH(2-) + 3-oxodecanoyl-CoA <=> (S)-3-hydroxydecanoyl-CoA + NAD(+)  (intracellular)
   Genes: ACICU_00322 or ACICU_03101

12. (S)-Hydroxydecanoyl-CoA hydro-lyase (MNXR1868_i), EC 4.2.1.17, 4.2.1.74
   H2O + trans-dec-2-enoyl-CoA <=> (S)-3-hydroxydecanoyl-CoA  (intracellular)
   Genes: ACICU_00133 or ACICU_00322 or ACICU_01341 or ACICU_03101 or MetaCyc_GI27_139_MONOMER or MetaCyc_GI27_599_MONOMER or MetaCyc_GI27_936_MONOMER or MetaCyc_GI27_1372_MONOMER or MetaCyc_GI27_1378_MONOMER or MetaCyc_GI27_1379_MONOMER or MetaCyc_GI27_1423_MONOMER or MetaCyc_GI27_1431_MONOMER or MetaCyc_GI27_1446_MONOMER or MetaCyc_GI27_1653_MONOMER or MetaCyc_GI27_2870_MONOMER or MetaCyc_GI27_3265_MONOMER

13. rubredoxin:NAD+ oxidoreductase (MNXR20782_i), EC 1.18.1.1, 1.18.1.3, 1.18.1.4
   H(+) + 2 a reduced rubredoxin + NAD(+) <=> NADH(2-) + 2 an oxidized rubredoxin  (intracellular)
   Genes: ACICU_00955 or ACICU_02608 or ACICU_00912

14. Alkane,reduced-rubredoxin:oxygen 1-oxidoreductase (MNXR59350_i), EC 1.14.15.3
   A + dioxygen + a reduced rubredoxin <=> H2O + an oxidized rubredoxin + a primary alcohol  (intracellular)
   Genes: ACICU_01666

15. Fatty acid,reduced rubredoxin:oxygen oxidoreductase (omega-hydroxylating) (MNXR59243_i), EC 1.14.15.3
   H2O + an oxidized rubredoxin + omega-hydroxy fatty acid <=> dioxygen + a reduced rubredoxin + fatty acid anion  (intracellular)
   Genes: ACICU_01666

16. Aldehyde:NAD+ oxidoreductase (MNXR5569_i), EC 1.2.1.3, 1.2.1.5
   H2O + aldehyde + NAD(+) <=> 2 H(+) + NADH(2-) + fatty acid anion  (intracellular)
   Genes: ACICU_01364 or ACICU_02298 or MetaCyc_GI27_134_MONOMER or MetaCyc_GI27_480_MONOMER or MetaCyc_GI27_519_MONOMER or MetaCyc_GI27_838_MONOMER or MetaCyc_GI27_951_MONOMER or MetaCyc_GI27_1168_MONOMER or MetaCyc_GI27_1173_MONOMER or MetaCyc_GI27_1369_MONOMER or MetaCyc_GI27_1372_MONOMER or MetaCyc_GI27_1401_MONOMER or MetaCyc_GI27_1405_MONOMER or MetaCyc_GI27_1406_MONOMER or MetaCyc_GI27_1925_MONOMER or MetaCyc_GI27_1975_MONOMER or MetaCyc_GI27_1987_MONOMER or MetaCyc_GI27_2002_MONOMER or MetaCyc_GI27_2336_MONOMER or MetaCyc_GI27_2476_MONOMER or MetaCyc_GI27_2655_MONOMER or MetaCyc_GI27_2661_MONOMER or MetaCyc_GI27_2705_MONOMER or MetaCyc_GI27_3399_MONOMER or MetaCyc_GI27_3550_MONOMER

17. Fatty acid,reduced-flavoprotein:oxygen oxidoreductase (omega-hydroxylating) (MNXR59244_i), EC 1.14.15.3
   H2O + an oxidized flavoprotein + omega-hydroxy fatty acid <=> a reduced flavoprotein + dioxygen + fatty acid anion  (intracellular)
   Genes: ACICU_01666

18. (S)-3-hydroxydodecanoyl-CoA:NAD+ oxidoreductase (MNXR2904_i), EC 1.1.1.211, 1.1.1.35
   H(+) + NADH(2-) + 3-oxolauroyl-CoA <=> (S)-3-hydroxylauroyl-CoA + NAD(+)  (intracellular)
   Genes: ACICU_00322 or ACICU_03101

19. (S)-3-Hydroxydodecanoyl-CoA hydro-lyase (MNXR1869_i), EC 4.2.1.17, 4.2.1.74
   H2O + trans-dodec-2-enoyl-CoA(4-) <=> (S)-3-hydroxylauroyl-CoA  (intracellular)
   Genes: ACICU_00133 or ACICU_00322 or ACICU_01341 or ACICU_03101

20. primary_alcohol:NAD+ oxidoreductase (MNXR5765_i), EC 1.1.1.1, 1.1.1.71
   H(+) + NADH(2-) + aldehyde <=> NAD(+) + a primary alcohol  (intracellular)
   Genes: ACICU_01808 or ACICU_02295 or ACICU_02973

21. (S)-3-Hydroxytetradecanoyl-CoA:NAD+ oxidoreductase (MNXR2905_i), EC 1.1.1.211, 1.1.1.35
   H(+) + NADH(2-) + 3-oxotetradecanoyl-CoA <=> (S)-3-hydroxytetradecanoyl-CoA + NAD(+)  (intracellular)
   Genes: ACICU_00322 or ACICU_03101

22. (S)-3-Hydroxytetradecanoyl-CoA hydro-lyase (MNXR1870_i), EC 4.2.1.17, 4.2.1.74
   H2O + trans-tetradec-2-enoyl-CoA <=> (S)-3-hydroxytetradecanoyl-CoA  (intracellular)
   Genes: ACICU_00133 or ACICU_00322 or ACICU_01341 or ACICU_03101

23. Decanoyl-CoA:(acceptor) 2,3-oxidoreductase (MNXR54963_i), EC 1.3.3.6, 1.3.8.7, 1.3.8.8, 1.3.99.-, 1.3.99.13, 1.3.99.3
   H(+) + FADH2 + trans-dec-2-enoyl-CoA <=> H(+) + decanoyl-CoA + FAD  (intracellular)
   Genes: ACICU_02533 or ACICU_01667 or ACICU_01944 or ACICU_01945 or ACICU_03213

24. Decanoyl-CoA:acetyl-CoA C-acyltransferase (MNXR346_i), EC 2.3.1.155, 2.3.1.16, 2.3.1.9
   CoA + 3-oxolauroyl-CoA <=> acetyl-CoA(4-) + decanoyl-CoA  (intracellular)
   Genes: ACICU_00321

25. butanoyl-CoA:acetyl-CoA C-butanoyltransferase (MNXR343_i), EC 2.3.1.155, 2.3.1.16, 2.3.1.9
   CoA + 3-oxohexanoyl-CoA <=> acetyl-CoA(4-) + butanoyl-CoA  (intracellular)
   Genes: ACICU_01391 or ACICU_01767 or ACICU_02254 or ACICU_03091 or ACICU_03100 or ACICU_00321

26. Hexanoyl-CoA:acetyl-CoA C-acyltransferase (MNXR344_i), EC 2.3.1.155, 2.3.1.16, 2.3.1.9
   CoA + 3-oxooctanoyl-CoA <=> acetyl-CoA(4-) + hexanoyl-CoA  (intracellular)
   Genes: ACICU_00321

27. Octanoyl-CoA:acetyl-CoA C-acyltransferase (MNXR345_i), EC 2.3.1.155, 2.3.1.16, 2.3.1.9
   CoA + 3-oxodecanoyl-CoA <=> acetyl-CoA(4-) + octanoyl-CoA(4-)  (intracellular)
   Genes: ACICU_00321

28. Lauroyl-CoA:acetyl-CoA C-acyltransferase (MNXR347_i), EC 2.3.1.155, 2.3.1.16, 2.3.1.9
   CoA + 3-oxotetradecanoyl-CoA <=> acetyl-CoA(4-) + lauroyl-CoA(4-)  (intracellular)
   Genes: ACICU_00321

29. myristoyl-CoA:acetylCoA C-myristoyltransferase (MNXR348_i), EC 2.3.1.155, 2.3.1.16, 2.3.1.9
   CoA + 3-oxopalmitoyl-CoA(4-) <=> acetyl-CoA(4-) + myristoyl-CoA(4-)  (intracellular)
   Genes: ACICU_00321

30. Acetyl-CoA:acetyl-CoA C-acetyltransferase (MNXR341_i), EC 2.3.1.16, 2.3.1.9
   CoA + acetoacetyl-CoA(4-) <=> 2 acetyl-CoA(4-)  (intracellular)
   Genes: ACICU_01391 or ACICU_01767 or ACICU_02254 or ACICU_03091 or ACICU_03100

31. Tetradecanoyl-CoA:(acceptor) 2,3-oxidoreductase (MNXR54965_i), EC 1.3.3.6, 1.3.8.7, 1.3.8.8, 1.3.8.9, 1.3.99.-, 1.3.99.13, 1.3.99.3
   H(+) + myristoyl-CoA(4-) + FAD <=> H(+) + FADH2 + trans-tetradec-2-enoyl-CoA  (intracellular)
   Genes: ACICU_02533 or ACICU_01667 or ACICU_01944 or ACICU_01945 or ACICU_03213

32. Lauroyl-CoA:(acceptor) 2,3-oxidoreductase (MNXR54964_i), EC 1.3.3.6, 1.3.8.7, 1.3.8.8, 1.3.99.-, 1.3.99.13, 1.3.99.3
   H(+) + lauroyl-CoA(4-) + FAD <=> H(+) + FADH2 + trans-dodec-2-enoyl-CoA(4-)  (intracellular)
   Genes: ACICU_02533 or ACICU_01667 or ACICU_01944 or ACICU_01945 or ACICU_03213

33. Octanoyl-CoA:oxygen 2-oxidoreductase (MNXR54962_i), EC 1.3.3.6, 1.3.8.7, 1.3.8.8, 1.3.99.-, 1.3.99.13, 1.3.99.3
   H(+) + octanoyl-CoA(4-) + FAD <=> H(+) + FADH2 + trans-oct-2-enoyl-CoA  (intracellular)
   Genes: ACICU_02533 or ACICU_01667 or ACICU_01944 or ACICU_01945 or ACICU_03213

34. Hexanoyl-CoA:(acceptor) 2,3-oxidoreductase (MNXR54961_i), EC 1.3.3.6, 1.3.8.1, 1.3.8.7, 1.3.8.8, 1.3.99.-, 1.3.99.13, 1.3.99.2, 1.3.99.3
   H(+) + FADH2 + trans-hex-2-enoyl-CoA <=> H(+) + hexanoyl-CoA + FAD  (intracellular)
   Genes: ACICU_02533 or ACICU_01667 or ACICU_01944 or ACICU_01945 or ACICU_03213

35. Butanoyl-CoA:oxygen 2-oxidoreductase (MNXR54960_i), EC 1.3.3.6, 1.3.8.1, 1.3.8.7, 1.3.99.-, 1.3.99.2, 1.3.99.3
   H(+) + crotonoyl-CoA(4-) + FADH2 <=> H(+) + butanoyl-CoA + FAD  (intracellular)
   Genes: ACICU_02533 or ACICU_01667 or ACICU_01944 or ACICU_01945 or ACICU_03213

36. cis,cis-3,6-Dodecadienoyl-CoA delta3-cis-delta2-trans-isomerase (MNXR41664_i), EC 5.3.3.8
   trans,cis-Lauro-2,6-dienoyl-CoA <=> cis,cis-3,6-Dodecadienoyl-CoA  (intracellular)
   Genes: ACICU_00322 or ACICU_03101

37. Glutaryl-CoA:(acceptor) 2,3-oxidoreductase (decarboxylating) (MNXR55598_i), EC 1.3.8.6, 1.3.99.7
   H(+) + CO(2) + crotonoyl-CoA(4-) + FADH2 <=> 2 H(+) + glutaryl-CoA(5-) + FAD  (intracellular)
   Genes: ACICU_00662

38. Palmitate:CoA ligase (AMP-forming) (MNXR2003_i), EC 6.2.1.12, 6.2.1.3
   diphosphate(3-) + AMP + palmitoyl-CoA <=> palmitate + CoA + ATP  (intracellular)
   Genes: ACICU_00215 or MetaCyc_GI27_144_MONOMER or MetaCyc_GI27_226_MONOMER or MetaCyc_GI27_430_MONOMER or MetaCyc_GI27_615_MONOMER or MetaCyc_GI27_1450_MONOMER or MetaCyc_GI27_1979_MONOMER

Genes: ACICU_02533, ACICU_01667, ACICU_01944, ACICU_01945, ACICU_03213, ACICU_00322, ACICU_03101, ACICU_01343, ACICU_01392, ACICU_00133, ACICU_01341, MetaCyc_GI27_139_MONOMER, MetaCyc_GI27_599_MONOMER, MetaCyc_GI27_936_MONOMER, MetaCyc_GI27_1372_MONOMER, MetaCyc_GI27_1378_MONOMER, MetaCyc_GI27_1379_MONOMER, MetaCyc_GI27_1423_MONOMER, MetaCyc_GI27_1431_MONOMER, MetaCyc_GI27_1446_MONOMER, MetaCyc_GI27_1653_MONOMER, MetaCyc_GI27_2870_MONOMER, MetaCyc_GI27_3265_MONOMER, ACICU_01391, ACICU_01767, ACICU_02254, ACICU_03091, ACICU_03100, ACICU_00321, ACICU_01666, ACICU_00955, ACICU_02608, ACICU_00912, ACICU_01808, ACICU_02295, ACICU_02973, ACICU_00662, ACICU_01364, ACICU_02298, MetaCyc_GI27_134_MONOMER, MetaCyc_GI27_480_MONOMER, MetaCyc_GI27_519_MONOMER, MetaCyc_GI27_838_MONOMER, MetaCyc_GI27_951_MONOMER, MetaCyc_GI27_1168_MONOMER, MetaCyc_GI27_1173_MONOMER, MetaCyc_GI27_1369_MONOMER, MetaCyc_GI27_1401_MONOMER, MetaCyc_GI27_1405_MONOMER, MetaCyc_GI27_1406_MONOMER, MetaCyc_GI27_1925_MONOMER, MetaCyc_GI27_1975_MONOMER, MetaCyc_GI27_1987_MONOMER, MetaCyc_GI27_2002_MONOMER, MetaCyc_GI27_2336_MONOMER, MetaCyc_GI27_2476_MONOMER, MetaCyc_GI27_2655_MONOMER, MetaCyc_GI27_2661_MONOMER, MetaCyc_GI27_2705_MONOMER, MetaCyc_GI27_3399_MONOMER, MetaCyc_GI27_3550_MONOMER, ACICU_00215, MetaCyc_GI27_144_MONOMER, MetaCyc_GI27_226_MONOMER, MetaCyc_GI27_430_MONOMER, MetaCyc_GI27_615_MONOMER, MetaCyc_GI27_1450_MONOMER, MetaCyc_GI27_1979_MONOMER